Transport in Ligilactobacillus animalis KCTC 3501 = DSM 20602
Subsystem of Lactobacillus animalis KCTC 3501 = DSM 20602 (Tjmoutinho/Lactobacillus), a genome-scale metabolic model of Ligilactobacillus animalis KCTC 3501 = DSM 20602. It holds 91 reactions and 63 genes.
The model file names no subsystems; reactions are grouped by the subsystem or pathway that their identifiers have in BiGG, VMH, KEGG or MetaCyc, so a group may be only a fragment of its pathway.

- 2 H+ [cytosol] + H2 [cytosol] + Ubiquinone-8 [cytosol] -> 2 H+ [extracellular] + Ubiquinol-8 [cytosol]. hydrogenase (ubiquinone-8: 2 protons) (EC 1.18.99.1), encoded by 930942_._11_._peg_._1549.
- H2O [cytosol] + ATP [cytosol] + L-methionine R-oxide [extracellular] -> ADP [cytosol] + Phosphate [cytosol] + H+ [cytosol] + L-methionine R-oxide [cytosol]. L-methionine R-oxide transport via ABC system, encoded by 930942_._11_._peg_._383 and 930942_._11_._peg_._384.
- H2O [cytosol] + ATP [cytosol] + Pb [cytosol] -> ADP [cytosol] + Phosphate [cytosol] + H+ [cytosol] + Pb [extracellular]. Lead (Pb+2) ABC transporter, encoded by 930942_._11_._peg_._1004 or 930942_._11_._peg_._1148 or 930942_._11_._peg_._1732 or 930942_._11_._peg_._541.
- Glycine [extracellular] + H+ [extracellular] <-> Glycine [cytosol] + H+ [cytosol]. glycine transport in/out via proton symport (EC 2.A.3.1.-), encoded by 930942_._11_._peg_._1867 or 930942_._11_._peg_._971.
- H2O [cytosol] + ATP [cytosol] + L-alanylglycine [extracellular] -> ADP [cytosol] + Phosphate [cytosol] + H+ [cytosol] + L-alanylglycine [cytosol]. oligopeptide-transporting ATPase (EC 3.6.3.23, 3.A.1.5.-), encoded by (930942_._11_._peg_._1634 or 930942_._11_._peg_._497) or (930942_._11_._peg_._1632 or 930942_._11_._peg_._499) or (930942_._11_._peg_._1633 or 930942_._11_._peg_._496) or (930942_._11_._peg_._1617 or 930942_._11_._peg_._1630 or 930942_._11_._peg_._301 or 930942_._11_._peg_._427 or 930942_._11_._peg_._500 or 930942_._11_._peg_._501 or 930942_._11_._peg_._503 or 930942_._11_._peg_._703).
- H2O [cytosol] + ATP [cytosol] + ala-L-Thr-L [extracellular] -> ADP [cytosol] + Phosphate [cytosol] + H+ [cytosol] + ala-L-Thr-L [cytosol]. Dipeptide transport via ABC system (ala-thr) (EC 3.A.1.5.-), encoded by (930942_._11_._peg_._1634 or 930942_._11_._peg_._497) or (930942_._11_._peg_._1632 or 930942_._11_._peg_._499) or (930942_._11_._peg_._1633 or 930942_._11_._peg_._496) or (930942_._11_._peg_._1617 or 930942_._11_._peg_._1630 or 930942_._11_._peg_._301 or 930942_._11_._peg_._427 or 930942_._11_._peg_._500 or 930942_._11_._peg_._501 or 930942_._11_._peg_._503 or 930942_._11_._peg_._703).
- H2O [cytosol] + ATP [cytosol] + ala-L-glu-L [extracellular] -> ADP [cytosol] + Phosphate [cytosol] + H+ [cytosol] + ala-L-glu-L [cytosol]. Dipeptide transport via ABC system (ala-glu) (EC 3.A.1.5.-), encoded by (930942_._11_._peg_._1634 or 930942_._11_._peg_._497) or (930942_._11_._peg_._1632 or 930942_._11_._peg_._499) or (930942_._11_._peg_._1633 or 930942_._11_._peg_._496) or (930942_._11_._peg_._1617 or 930942_._11_._peg_._1630 or 930942_._11_._peg_._301 or 930942_._11_._peg_._427 or 930942_._11_._peg_._500 or 930942_._11_._peg_._501 or 930942_._11_._peg_._503 or 930942_._11_._peg_._703).
- Phosphoenolpyruvate [cytosol] + Salicin [extracellular] <-> Pyruvate [cytosol] + Salicin-6P [cytosol]. salicin transport via PEP:Pyr PTS, encoded by 930942_._11_._peg_._1483.
- Phosphoenolpyruvate [cytosol] + GLUM [extracellular] <-> Pyruvate [cytosol] + D-Glucosamine phosphate [cytosol]. D-glucosamine transport via PEP:Pyr PTS, encoded by 930942_._11_._peg_._1483.
- Phosphoenolpyruvate [cytosol] + D-Fructose [extracellular] <-> Pyruvate [cytosol] + D-fructose-1-phosphate [cytosol]. D-fructose transport via PEP:Pyr PTS, encoded by 930942_._11_._peg_._1483 and 930942_._11_._peg_._986 and 930942_._11_._peg_._986 and 930942_._11_._peg_._986.
- Phosphoenolpyruvate [cytosol] + D-Mannitol [extracellular] <-> Pyruvate [cytosol] + D-mannitol-1-phosphate [cytosol]. mannitol transport via PEP:Pyr PTS, encoded by 930942_._11_._peg_._1483.
- Phosphoenolpyruvate [cytosol] + Maltose [extracellular] <-> Pyruvate [cytosol] + maltose-6-phosphate [cytosol]. maltose transport via PEP:Pyr PTS, encoded by 930942_._11_._peg_._1483 and 930942_._11_._peg_._1803 and 930942_._11_._peg_._1803.
- Phosphoenolpyruvate [cytosol] + Sucrose [extracellular] <-> Pyruvate [cytosol] + 6-Phosphosucrose [cytosol]. sucrose transport via PEP:Pyr PTS, encoded by 930942_._11_._peg_._1483 and 930942_._11_._peg_._1798 and 930942_._11_._peg_._1798.
- Phosphoenolpyruvate [cytosol] + Dulcose [extracellular] <-> Pyruvate [cytosol] + Galactitol 1-phosphate [cytosol]. Galactitol transport via PEP:Pyr PTS, encoded by 930942_._11_._peg_._1483.
- Phosphoenolpyruvate [cytosol] + N-Acetyl-D-glucosamine [extracellular] <-> Pyruvate [cytosol] + N-Acetyl-D-glucosamine 6-phosphate [cytosol]. N-Acetyl-D-glucosamine transport via PEP:Pyr PTS, encoded by 930942_._11_._peg_._1483.
- Phosphoenolpyruvate [cytosol] + Ursin [extracellular] <-> Pyruvate [cytosol] + Arbutin-6P [cytosol]. arbutin transport via PEP:Pyr PTS, encoded by 930942_._11_._peg_._1483.
- Phosphoenolpyruvate [cytosol] + Sorbitol [extracellular] <-> Pyruvate [cytosol] + Sorbitol 6-phosphate [cytosol]. D-sorbitol transport via PEP:Pyr PTS, encoded by 930942_._11_._peg_._1483.
- Phosphoenolpyruvate [cytosol] + D-Mannose [extracellular] <-> Pyruvate [cytosol] + D-mannose-6-phosphate [cytosol]. D-mannose transport via PEP:Pyr PTS, encoded by 930942_._11_._peg_._572 or ((930942_._11_._peg_._569 or 930942_._11_._peg_._570) and (930942_._11_._peg_._569 or 930942_._11_._peg_._570) and 930942_._11_._peg_._1483 and 930942_._11_._peg_._571).
- D-Glucose [extracellular] + Phosphoenolpyruvate [cytosol] <-> Pyruvate [cytosol] + D-glucose-6-phosphate [cytosol]. D-glucose transport via PEP:Pyr PTS, encoded by 930942_._11_._peg_._1483 or (930942_._11_._peg_._1803 and 930942_._11_._peg_._1803).
- Phosphoenolpyruvate [cytosol] + TRHL [extracellular] <-> Pyruvate [cytosol] + Trehalose 6-phosphate [cytosol]. trehalose transport via PEP:Pyr PTS, encoded by 930942_._11_._peg_._1483.
- Phosphoenolpyruvate [cytosol] + CELB [extracellular] <-> Pyruvate [cytosol] + cellobiose 6-phoshate [cytosol]. cellobiose transport via PEP:Pyr PTS, encoded by ((930942_._11_._peg_._1657 or 930942_._11_._peg_._425) and 930942_._11_._peg_._1659) or 930942_._11_._peg_._1658.
- H2O [cytosol] + ATP [cytosol] + Cd2+ [cytosol] -> ADP [cytosol] + Phosphate [cytosol] + H+ [cytosol] + Cd2+ [extracellular]. Cadmium-translocating P-type ATPase (EC 3.6.3.3, 3.6.3.46, 3.A.3.-.-), encoded by 930942_._11_._peg_._1004 or 930942_._11_._peg_._1148 or 930942_._11_._peg_._1732 or 930942_._11_._peg_._541.
- H2O [cytosol] -> H2O [extracellular]. H2Ot5, no gene assigned.
- L-Glutamate [extracellular] + Na+ [extracellular] <-> L-Glutamate [cytosol] + Na+ [cytosol]. Na+/glutamate symport, encoded by 930942_._11_._peg_._145.
- H+ [extracellular] + Glycerol-3-phosphate [extracellular] <-> H+ [cytosol] + Glycerol-3-phosphate [cytosol]. glycerol-3-phosphate transport in via proton symport, encoded by 930942_._11_._peg_._1163.
- H2O [cytosol] + ATP [cytosol] + Cys-Gly [extracellular] -> ADP [cytosol] + Phosphate [cytosol] + H+ [cytosol] + Cys-Gly [cytosol]. oligopeptide-transporting ATPase (EC 3.6.3.23, 3.A.1.5.-), encoded by (930942_._11_._peg_._1634 or 930942_._11_._peg_._497) or (930942_._11_._peg_._1632 or 930942_._11_._peg_._499) or (930942_._11_._peg_._1633 or 930942_._11_._peg_._496) or (930942_._11_._peg_._1617 or 930942_._11_._peg_._1630 or 930942_._11_._peg_._301 or 930942_._11_._peg_._427 or 930942_._11_._peg_._500 or 930942_._11_._peg_._501 or 930942_._11_._peg_._503 or 930942_._11_._peg_._703).
- H2O [cytosol] + ATP [cytosol] + Fe2+ [extracellular] -> ADP [cytosol] + Phosphate [cytosol] + H+ [cytosol] + Fe2+ [cytosol]. iron (II) transport via ABC system, encoded by 930942_._11_._peg_._1808.
- Nicotinamide ribonucleotide [extracellular] <-> Nicotinamide ribonucleotide [cytosol]. NMN permease, encoded by 930942_._11_._peg_._1101 or 930942_._11_._peg_._1102.
- H2O [cytosol] + ATP [cytosol] + Gly-Met [extracellular] -> ADP [cytosol] + Phosphate [cytosol] + H+ [cytosol] + Gly-Met [cytosol]. oligopeptide-transporting ATPase (EC 3.6.3.23, 3.A.1.5.-), encoded by (930942_._11_._peg_._1634 or 930942_._11_._peg_._497) or (930942_._11_._peg_._1632 or 930942_._11_._peg_._499) or (930942_._11_._peg_._1633 or 930942_._11_._peg_._496) or (930942_._11_._peg_._1617 or 930942_._11_._peg_._1630 or 930942_._11_._peg_._301 or 930942_._11_._peg_._427 or 930942_._11_._peg_._500 or 930942_._11_._peg_._501 or 930942_._11_._peg_._503 or 930942_._11_._peg_._703).
- H2O [cytosol] + ATP [cytosol] + Phosphate [extracellular] <-> ADP [cytosol] + 2 Phosphate [cytosol] + H+ [cytosol]. phosphate-transporting ATPase (EC 3.6.3.27, 3.A.1.7.-, 7.3.2.1), encoded by (930942_._11_._peg_._1834 or 930942_._11_._peg_._1835) and 930942_._11_._peg_._1831 and 930942_._11_._peg_._1832 and 930942_._11_._peg_._1833.
- H2O [cytosol] + ATP [cytosol] + L-Methionine [extracellular] -> ADP [cytosol] + Phosphate [cytosol] + L-Methionine [cytosol] + H+ [cytosol]. nonpolar-amino-acid-transporting ATPase (EC 3.6.3.22), encoded by 930942_._11_._peg_._383 and 930942_._11_._peg_._384.
- 0.5 O2 [cytosol] + 2.5 H+ [cytosol] + Ubiquinol-8 [cytosol] -> H2O [cytosol] + 2.5 H+ [extracellular] + Ubiquinone-8 [cytosol]. cytochrome oxidase bo3 (ubiquinol-8: 2.5 protons), encoded by 930942_._11_._peg_._1549 and 930942_._11_._peg_._1550.
- H2O [cytosol] + ATP [cytosol] + Zn2+ [extracellular] -> ADP [cytosol] + Phosphate [cytosol] + Zn2+ [cytosol] + H+ [cytosol]. zinc transport via ABC system (EC 3.A.1.15.-, 7.2.2.s), encoded by 930942_._11_._peg_._1784.
- H2O [cytosol] + ATP [cytosol] + ala-L-asp-L [extracellular] -> ADP [cytosol] + Phosphate [cytosol] + H+ [cytosol] + ala-L-asp-L [cytosol]. oligopeptide-transporting ATPase (EC 3.6.3.23, 3.A.1.5.-), encoded by (930942_._11_._peg_._1634 or 930942_._11_._peg_._497) or (930942_._11_._peg_._1632 or 930942_._11_._peg_._499) or (930942_._11_._peg_._1633 or 930942_._11_._peg_._496) or (930942_._11_._peg_._1617 or 930942_._11_._peg_._1630 or 930942_._11_._peg_._301 or 930942_._11_._peg_._427 or 930942_._11_._peg_._500 or 930942_._11_._peg_._501 or 930942_._11_._peg_._503 or 930942_._11_._peg_._703).
- H2O [cytosol] + ATP [cytosol] + Gly-Phe [extracellular] -> ADP [cytosol] + Phosphate [cytosol] + H+ [cytosol] + Gly-Phe [cytosol]. Gly-Phe ABC transporters (EC 3.A.1.5.-), encoded by (930942_._11_._peg_._1634 or 930942_._11_._peg_._497) or (930942_._11_._peg_._1632 or 930942_._11_._peg_._499) or (930942_._11_._peg_._1633 or 930942_._11_._peg_._496) or (930942_._11_._peg_._1617 or 930942_._11_._peg_._1630 or 930942_._11_._peg_._301 or 930942_._11_._peg_._427 or 930942_._11_._peg_._500 or 930942_._11_._peg_._501 or 930942_._11_._peg_._503 or 930942_._11_._peg_._703).
- H+ [extracellular] + D-Serine [extracellular] <-> H+ [cytosol] + D-Serine [cytosol]. D-serine transport via proton symport (EC 2.A.3.1.-), encoded by 930942_._11_._peg_._1867 or 930942_._11_._peg_._971.
- L-Serine [extracellular] + H+ [extracellular] <-> L-Serine [cytosol] + H+ [cytosol]. SERt2 (EC 2.A.42.-.-), encoded by 930942_._11_._peg_._1867 or 930942_._11_._peg_._971.
- H2O [cytosol] + ATP [cytosol] + Ferrichrome [extracellular] -> ADP [cytosol] + Phosphate [cytosol] + H+ [cytosol] + Ferrichrome [cytosol]. ferrichrome transport via ABC system, encoded by 930942_._11_._peg_._848.
- H2O [cytosol] + ATP [cytosol] + D-Methionine [extracellular] -> ADP [cytosol] + Phosphate [cytosol] + H+ [cytosol] + D-Methionine [cytosol]. D-methionine transport via ABC system (EC 7.4.2.j), encoded by 930942_._11_._peg_._383 and 930942_._11_._peg_._384.
- H2O [cytosol] + ATP [cytosol] + Butyro-betaine [extracellular] -> ADP [cytosol] + Phosphate [cytosol] + H+ [cytosol] + Butyro-betaine [cytosol]. Butyro-betaine ABC transport, encoded by (930942_._11_._peg_._1535 or 930942_._11_._peg_._539) and (930942_._11_._peg_._1536 or 930942_._11_._peg_._539) and 930942_._11_._peg_._538.
- H2O [cytosol] + ATP [cytosol] + Gly-Cys [extracellular] -> ADP [cytosol] + Phosphate [cytosol] + H+ [cytosol] + Gly-Cys [cytosol]. Gly-Cys ABC transporters (EC 3.A.1.5.-), encoded by (930942_._11_._peg_._1634 or 930942_._11_._peg_._497) or (930942_._11_._peg_._1632 or 930942_._11_._peg_._499) or (930942_._11_._peg_._1633 or 930942_._11_._peg_._496) or (930942_._11_._peg_._1617 or 930942_._11_._peg_._1630 or 930942_._11_._peg_._301 or 930942_._11_._peg_._427 or 930942_._11_._peg_._500 or 930942_._11_._peg_._501 or 930942_._11_._peg_._503 or 930942_._11_._peg_._703).
- H+ [extracellular] + XAN [extracellular] <-> H+ [cytosol] + XAN [cytosol]. Xanthine ion-coupled transport (EC 2.A.40.-.-), encoded by 930942_._11_._peg_._874.
- H2O [cytosol] + ATP [cytosol] + Gly-Gln [extracellular] -> ADP [cytosol] + Phosphate [cytosol] + H+ [cytosol] + Gly-Gln [cytosol]. oligopeptide-transporting ATPase (EC 3.6.3.23, 3.A.1.5.-), encoded by (930942_._11_._peg_._1634 or 930942_._11_._peg_._497) or (930942_._11_._peg_._1632 or 930942_._11_._peg_._499) or (930942_._11_._peg_._1633 or 930942_._11_._peg_._496) or (930942_._11_._peg_._1617 or 930942_._11_._peg_._1630 or 930942_._11_._peg_._301 or 930942_._11_._peg_._427 or 930942_._11_._peg_._500 or 930942_._11_._peg_._501 or 930942_._11_._peg_._503 or 930942_._11_._peg_._703).
- H+ [extracellular] + Riboflavin [extracellular] <-> H+ [cytosol] + Riboflavin [cytosol]. riboflavin transport in via proton symport, encoded by 930942_._11_._peg_._230.
- H+ [extracellular] + D-Alanine [extracellular] <-> H+ [cytosol] + D-Alanine [cytosol]. D-alanine transport via proton symport (EC 2.A.3.1.-), encoded by (930942_._11_._peg_._1867 or 930942_._11_._peg_._971) or (930942_._11_._peg_._1867 or 930942_._11_._peg_._971).
- H2O [cytosol] + ATP [cytosol] + Mg [extracellular] -> ADP [cytosol] + Phosphate [cytosol] + H+ [cytosol] + Mg [cytosol]. Mg2+-importing ATPase (EC 3.6.3.2, 7.2.2.m), no gene assigned.
- L-Lysine [extracellular] + H+ [extracellular] <-> L-Lysine [cytosol] + H+ [cytosol]. L-lysine reversible transport via proton symport, encoded by 930942_._11_._peg_._1678.
- H2O [cytosol] + ATP [cytosol] + BET [extracellular] -> ADP [cytosol] + Phosphate [cytosol] + H+ [cytosol] + BET [cytosol]. Glycine betaine transport via ABC system (EC 3.A.1.12.-), encoded by ((930942_._11_._peg_._1535 or 930942_._11_._peg_._539) and (930942_._11_._peg_._1536 or 930942_._11_._peg_._539) and 930942_._11_._peg_._538) or 930942_._11_._peg_._538.
- H2O [cytosol] + ATP [cytosol] + Gly-Tyr [extracellular] -> ADP [cytosol] + Phosphate [cytosol] + H+ [cytosol] + Gly-Tyr [cytosol]. Gly-Try ABC transporters (EC 3.A.1.5.-), encoded by (930942_._11_._peg_._1634 or 930942_._11_._peg_._497) or (930942_._11_._peg_._1632 or 930942_._11_._peg_._499) or (930942_._11_._peg_._1633 or 930942_._11_._peg_._496) or (930942_._11_._peg_._1617 or 930942_._11_._peg_._1630 or 930942_._11_._peg_._301 or 930942_._11_._peg_._427 or 930942_._11_._peg_._500 or 930942_._11_._peg_._501 or 930942_._11_._peg_._503 or 930942_._11_._peg_._703).
- H2O [cytosol] + ATP [cytosol] + fe3 [extracellular] -> ADP [cytosol] + Phosphate [cytosol] + H+ [cytosol] + fe3 [cytosol]. ATP phosphohydrolase (ferric-ion-transporting) (EC 3.6.3.30, 7.2.2.e), no gene assigned.
- H+ [cytosol] + Na+ [extracellular] <-> H+ [extracellular] + Na+ [cytosol]. Proton sodium antiport, encoded by 930942_._11_._peg_._1618.
- Mn2+ [extracellular] + H+ [extracellular] -> Mn2+ [cytosol] + H+ [cytosol]. manganese transport in via proton symport (EC 2.A.55.-.-), encoded by 930942_._11_._peg_._229.
- H2O [cytosol] + ATP [cytosol] + ARSENOBETAINE [extracellular] -> ADP [cytosol] + Phosphate [cytosol] + H+ [cytosol] + ARSENOBETAINE [cytosol]. arsenobetaine transport in via ABC system, encoded by (930942_._11_._peg_._1535 or 930942_._11_._peg_._539) and (930942_._11_._peg_._1536 or 930942_._11_._peg_._539) and 930942_._11_._peg_._538.
- H2O [cytosol] + ATP [cytosol] + L-Methionine S-oxide [extracellular] -> ADP [cytosol] + Phosphate [cytosol] + H+ [cytosol] + L-Methionine S-oxide [cytosol]. L-methionine S-oxide transport via ABC system, encoded by 930942_._11_._peg_._383 and 930942_._11_._peg_._384.
- H2O [cytosol] + ATP [cytosol] + Hg2+ [cytosol] -> ADP [cytosol] + Phosphate [cytosol] + H+ [cytosol] + Hg2+ [extracellular]. Mercury (Hg+2) ABC transporter, encoded by 930942_._11_._peg_._1004 or 930942_._11_._peg_._1148 or 930942_._11_._peg_._1732 or 930942_._11_._peg_._541.
- H2O [cytosol] + ATP [cytosol] + Ala-Leu [extracellular] -> ADP [cytosol] + Phosphate [cytosol] + H+ [cytosol] + Ala-Leu [cytosol]. oligopeptide-transporting ATPase (EC 3.6.3.23, 3.A.1.5.-), encoded by (930942_._11_._peg_._1634 or 930942_._11_._peg_._497) or (930942_._11_._peg_._1632 or 930942_._11_._peg_._499) or (930942_._11_._peg_._1633 or 930942_._11_._peg_._496) or (930942_._11_._peg_._1617 or 930942_._11_._peg_._1630 or 930942_._11_._peg_._301 or 930942_._11_._peg_._427 or 930942_._11_._peg_._500 or 930942_._11_._peg_._501 or 930942_._11_._peg_._503 or 930942_._11_._peg_._703).
- H2O [cytosol] + ATP [cytosol] + gly-asp-L [extracellular] -> ADP [cytosol] + Phosphate [cytosol] + H+ [cytosol] + gly-asp-L [cytosol]. oligopeptide-transporting ATPase (EC 3.6.3.23), encoded by (930942_._11_._peg_._1634 or 930942_._11_._peg_._497) or (930942_._11_._peg_._1632 or 930942_._11_._peg_._499) or (930942_._11_._peg_._1633 or 930942_._11_._peg_._496) or (930942_._11_._peg_._1617 or 930942_._11_._peg_._1630 or 930942_._11_._peg_._301 or 930942_._11_._peg_._427 or 930942_._11_._peg_._500 or 930942_._11_._peg_._501 or 930942_._11_._peg_._503 or 930942_._11_._peg_._703).
- 0.5 O2 [cytosol] + 2 H+ [cytosol] + Menaquinol 8 [cytosol] -> H2O [cytosol] + 2 H+ [extracellular] + Menaquinone 8 [cytosol]. cytochrome oxidase bd (menaquinol-8: 2 protons), encoded by 930942_._11_._peg_._1549 or 930942_._11_._peg_._1550.
- H2O [cytosol] + ATP [cytosol] + D-Ribose [extracellular] -> ADP [cytosol] + Phosphate [cytosol] + H+ [cytosol] + D-Ribose [cytosol]. monosaccharide-transporting ATPase (EC 3.6.3.17), encoded by 930942_._11_._peg_._562.
- H+ [extracellular] + HYXN [extracellular] <-> H+ [cytosol] + HYXN [cytosol]. Hypoxanthine ion-coupled transport, encoded by 930942_._11_._peg_._1636 or 930942_._11_._peg_._611.
- H2O [cytosol] + ATP [cytosol] + crotonobetaine [extracellular] -> ADP [cytosol] + Phosphate [cytosol] + H+ [cytosol] + crotonobetaine [cytosol]. Crotono-betaine ABC transport, encoded by (930942_._11_._peg_._1535 or 930942_._11_._peg_._539) and (930942_._11_._peg_._1536 or 930942_._11_._peg_._539) and 930942_._11_._peg_._538.
- H2O [cytosol] + ATP [cytosol] + gly-pro-L [extracellular] -> ADP [cytosol] + Phosphate [cytosol] + H+ [cytosol] + gly-pro-L [cytosol]. Dipeptide transport via ABC system (gly-pro-L) (EC 3.A.1.5.-), encoded by (930942_._11_._peg_._1634 or 930942_._11_._peg_._497) or (930942_._11_._peg_._1632 or 930942_._11_._peg_._499) or (930942_._11_._peg_._1633 or 930942_._11_._peg_._496) or (930942_._11_._peg_._1617 or 930942_._11_._peg_._1630 or 930942_._11_._peg_._301 or 930942_._11_._peg_._427 or 930942_._11_._peg_._500 or 930942_._11_._peg_._501 or 930942_._11_._peg_._503 or 930942_._11_._peg_._703).
- H2O [cytosol] + ATP [cytosol] + Gly-Leu [extracellular] -> ADP [cytosol] + Phosphate [cytosol] + H+ [cytosol] + Gly-Leu [cytosol]. Gly-Leu ABC transporters (EC 3.A.1.5.-), encoded by (930942_._11_._peg_._1634 or 930942_._11_._peg_._497) or (930942_._11_._peg_._1632 or 930942_._11_._peg_._499) or (930942_._11_._peg_._1633 or 930942_._11_._peg_._496) or (930942_._11_._peg_._1617 or 930942_._11_._peg_._1630 or 930942_._11_._peg_._301 or 930942_._11_._peg_._427 or 930942_._11_._peg_._500 or 930942_._11_._peg_._501 or 930942_._11_._peg_._503 or 930942_._11_._peg_._703).
- O2 [extracellular] <-> O2 [cytosol]. O2 transport via diffusion, no gene assigned.
- H2O [cytosol] + ATP [cytosol] + gly-glu-L [extracellular] -> ADP [cytosol] + Phosphate [cytosol] + H+ [cytosol] + gly-glu-L [cytosol]. Dipeptide transport via ABC system (gly-glu), encoded by (930942_._11_._peg_._1634 or 930942_._11_._peg_._497) or (930942_._11_._peg_._1632 or 930942_._11_._peg_._499) or (930942_._11_._peg_._1633 or 930942_._11_._peg_._496) or (930942_._11_._peg_._1617 or 930942_._11_._peg_._1630 or 930942_._11_._peg_._301 or 930942_._11_._peg_._427 or 930942_._11_._peg_._500 or 930942_._11_._peg_._501 or 930942_._11_._peg_._503 or 930942_._11_._peg_._703).
- H2O [cytosol] + ATP [cytosol] + Ala-Gln [extracellular] -> ADP [cytosol] + Phosphate [cytosol] + H+ [cytosol] + Ala-Gln [cytosol]. oligopeptide-transporting ATPase (EC 3.6.3.23, 3.A.1.5.-), encoded by (930942_._11_._peg_._1634 or 930942_._11_._peg_._497) or (930942_._11_._peg_._1632 or 930942_._11_._peg_._499) or (930942_._11_._peg_._1633 or 930942_._11_._peg_._496) or (930942_._11_._peg_._1617 or 930942_._11_._peg_._1630 or 930942_._11_._peg_._301 or 930942_._11_._peg_._427 or 930942_._11_._peg_._500 or 930942_._11_._peg_._501 or 930942_._11_._peg_._503 or 930942_._11_._peg_._703).
- H+ [extracellular] + Uracil [extracellular] <-> H+ [cytosol] + Uracil [cytosol]. Uracil permease (EC 2.A.40.-.-), encoded by 930942_._11_._peg_._157.
- H2O [cytosol] + ATP [cytosol] + met-L-ala-L [extracellular] -> ADP [cytosol] + Phosphate [cytosol] + H+ [cytosol] + met-L-ala-L [cytosol]. Dipeptide transport via ABC system (met-ala) (EC 3.A.1.5.-), encoded by (930942_._11_._peg_._1634 or 930942_._11_._peg_._497) or (930942_._11_._peg_._1632 or 930942_._11_._peg_._499) or (930942_._11_._peg_._1633 or 930942_._11_._peg_._496) or (930942_._11_._peg_._1617 or 930942_._11_._peg_._1630 or 930942_._11_._peg_._301 or 930942_._11_._peg_._427 or 930942_._11_._peg_._500 or 930942_._11_._peg_._501 or 930942_._11_._peg_._503 or 930942_._11_._peg_._703).
- H2O [cytosol] + ATP [cytosol] + gly-asn-L [extracellular] -> ADP [cytosol] + Phosphate [cytosol] + H+ [cytosol] + gly-asn-L [cytosol]. Dipeptide transport via ABC system (gly-asn) (EC 3.A.1.5.-), encoded by (930942_._11_._peg_._1634 or 930942_._11_._peg_._497) or (930942_._11_._peg_._1632 or 930942_._11_._peg_._499) or (930942_._11_._peg_._1633 or 930942_._11_._peg_._496) or (930942_._11_._peg_._1617 or 930942_._11_._peg_._1630 or 930942_._11_._peg_._301 or 930942_._11_._peg_._427 or 930942_._11_._peg_._500 or 930942_._11_._peg_._501 or 930942_._11_._peg_._503 or 930942_._11_._peg_._703).
- K+ [extracellular] <-> K+ [cytosol]. Potassium uptake (EC 1.A.1.-.-), encoded by 930942_._11_._peg_._1850.
- H2O [cytosol] + ATP [cytosol] + Ala-His [extracellular] -> ADP [cytosol] + Phosphate [cytosol] + H+ [cytosol] + Ala-His [cytosol]. oligopeptide-transporting ATPase (EC 3.6.3.23, 3.A.1.5.-), encoded by (930942_._11_._peg_._1634 or 930942_._11_._peg_._497) or (930942_._11_._peg_._1632 or 930942_._11_._peg_._499) or (930942_._11_._peg_._1633 or 930942_._11_._peg_._496) or (930942_._11_._peg_._1617 or 930942_._11_._peg_._1630 or 930942_._11_._peg_._301 or 930942_._11_._peg_._427 or 930942_._11_._peg_._500 or 930942_._11_._peg_._501 or 930942_._11_._peg_._503 or 930942_._11_._peg_._703).
- CO2 [extracellular] <-> CO2 [cytosol]. CO2 transporter via diffusion, no gene assigned.
- H+ [extracellular] + L-Isoleucine [extracellular] -> H+ [cytosol] + L-Isoleucine [cytosol]. Branched chain amino acid:H+ symporter (Isoleucine), no gene assigned.
- H+ [extracellular] + Folate [extracellular] -> H+ [cytosol] + Folate [cytosol]. folate transport via proton simport, no gene assigned.
- Ca2+ [extracellular] + H+ [cytosol] -> Ca2+ [cytosol] + H+ [extracellular]. calcium transport in/out via proton antiporter (EC 2.A.19.-.-), no gene assigned.
- L-Arginine [extracellular] + H+ [extracellular] -> L-Arginine [cytosol] + H+ [cytosol]. ARGt2, no gene assigned.
- Menaquinone 7 [extracellular] -> Menaquinone 7 [cytosol]. Menaquinone transport, no gene assigned.
- CoA [extracellular] -> CoA [cytosol]. CoA transporter, no gene assigned.
- Lanosterol [extracellular] -> Lanosterol [cytosol]. ATP-dependent permease AUS1, no gene assigned.
- L-Tryptophan [extracellular] + H+ [extracellular] -> L-Tryptophan [cytosol] + H+ [cytosol]. L-tryptophan transport in via proton symport (EC 2.A.3.1.-), no gene assigned.
- H2O [cytosol] + ATP [cytosol] + Spermidine [extracellular] -> ADP [cytosol] + Phosphate [cytosol] + H+ [cytosol] + Spermidine [cytosol]. spermidine transport via ABC system (EC 3.6.3.31), no gene assigned.
- Cl- [extracellular] -> Cl- [cytosol]. chlorideion transport out via diffusion, no gene assigned.
- Sulfate [extracellular] + H+ [extracellular] -> Sulfate [cytosol] + H+ [cytosol]. sulfate transport in via proton symport (EC 2.A.53.-.-), no gene assigned.
- 2 H+ [extracellular] + Dephospho-CoA [extracellular] -> 2 H+ [cytosol] + Dephospho-CoA [cytosol]. Dephospho-CoA transporter, no gene assigned.
- H+ [extracellular] + L-Valine [extracellular] -> H+ [cytosol] + L-Valine [cytosol]. L-valine transport in via proton symport, no gene assigned.
- H+ [extracellular] + ocdca [extracellular] -> H+ [cytosol] + ocdca [cytosol]. Octadecanoate transport via proton symport, no gene assigned.
- H2O [cytosol] + ATP [cytosol] + Heme [extracellular] -> ADP [cytosol] + Phosphate [cytosol] + Heme [cytosol] + H+ [cytosol]. Heme transport via ABC system, no gene assigned.
- H+ [extracellular] + Thiamin [extracellular] -> H+ [cytosol] + Thiamin [cytosol]. Thiamine transporter, no gene assigned.
- Co2+ [extracellular] -> Co2+ [cytosol]. cobalt transport in/out via permease (no H+), no gene assigned.
- H2O [cytosol] + ATP [cytosol] + Cu2+ [extracellular] -> ADP [cytosol] + Phosphate [cytosol] + Cu2+ [cytosol] + H+ [cytosol]. Copper transport via ABC system, encoded by 930942_._11_._peg_._1004 or 930942_._11_._peg_._1148 or 930942_._11_._peg_._1732 or 930942_._11_._peg_._541 or 930942_._11_._peg_._851.
- H2O [cytosol] + ATP [cytosol] + Cu2+ [cytosol] -> ADP [cytosol] + Phosphate [cytosol] + Cu2+ [extracellular] + H+ [cytosol]. Copper-transporting ATPase (EC 3.6.3.-, 3.6.3.4, 3.A.3.-.-), encoded by 930942_._11_._peg_._1004 or 930942_._11_._peg_._1148 or 930942_._11_._peg_._1732 or 930942_._11_._peg_._541 or 930942_._11_._peg_._851.